Pathway: Metabolic pathways - Sphingopyxis fribergensis (part 8 of 8)
KEGG pathway sphk01100
Organism: Sphingopyxis fribergensis (Prokaryotes > Bacteria > Alphaproteobacteria > Sphingopyxis)
Projected from a reference pathway through KEGG orthologs, so not all of it need apply to this organism.

Further reactions
Glutathione <=> (5-L-Glutamyl)-L-amino acid. Glutathione + L-Amino acid <=> Cys-Gly + (5-L-Glutamyl)-L-amino acid (R01262, EC 2.3.2.2). Catalysed by gamma-glutamyltranspeptidase / glutathione hydrolase: SKP52_05085, SKP52_17160.
Glutathione <=> R-S-Glutathione. RX + Glutathione <=> Halide + R-S-Glutathione (R03522, EC 2.5.1.18). Catalysed by glutathione S-transferase: SKP52_00060, SKP52_00095, SKP52_00130, SKP52_02890, SKP52_06280, SKP52_12440, SKP52_13090, SKP52_13200, SKP52_14350, SKP52_14635, SKP52_15855, SKP52_17365, SKP52_21670, SKP52_21955.
R-S-Glutathione <=> R-S-Cysteinylglycine. R-S-Glutathione + H2O <=> R-S-Cysteinylglycine + L-Glutamate (R03916, EC 2.3.2.2). Catalysed by gamma-glutamyltranspeptidase / glutathione hydrolase: SKP52_05085, SKP52_17160.
R-S-Cysteinylglycine <=> S-Substituted L-cysteine. R-S-Cysteinylglycine + H2O <=> S-Substituted L-cysteine + Glycine (R04951, EC 3.4.11.1, 3.4.11.2). Catalysed by leucyl aminopeptidase: SKP52_05245, pepA, SKP52_18015; aminopeptidase N: pepN.
Glutathione disulfide <=> Glutathione. 2 Glutathione + NADP+ <=> Glutathione disulfide + NADPH + H+ (R00115, EC 1.8.1.7). Catalysed by glutathione reductase (NADPH): gor (SKP52_08975), SKP52_11765, SKP52_19925, SKP52_22685.
Glutathione disulfide <=> Glutathione. Hydrogen peroxide + 2 Glutathione <=> Glutathione disulfide + 2 H2O (R00274, EC 1.11.1.9). Catalysed by glutathione peroxidase: gpo (SKP52_09185).
Glutathione disulfide <=> Glutathione. 2 Glutathione + ROOH <=> Glutathione disulfide + H2O + ROH (R12578, EC 1.11.1.27). Catalysed by glutaredoxin/glutathione-dependent peroxiredoxin: SKP52_17985.
Nitroalkane <=> Nitrite. Ethylnitronate + Oxygen + Reduced FMN <=> Acetaldehyde + Nitrite + FMN + H2O (R00025, EC 1.13.12.16). Catalysed by nitronate monooxygenase: SKP52_00940, SKP52_12275, SKP52_12780, SKP52_13360, SKP52_24450.
Peptide <=> L-Proline. Peptide + H2O <=> L-Proline + Peptide (R00135, EC 3.4.11.5). Catalysed by proline iminopeptidase: SKP52_03070.
4-Hydroxy-2-oxoglutarate <=> Glyoxylate. 4-Hydroxy-2-oxoglutarate <=> Pyruvate + Glyoxylate (R00470, EC 4.1.3.42). Catalysed by 2-dehydro-3-deoxyphosphogluconate aldolase / (4S)-4-hydroxy-2-oxoglutarate aldolase: eda.
L-Asparagine <=> L-Aspartate. L-Asparagine + H2O <=> L-Aspartate + Ammonia (R00485, EC 3.5.1.1). Catalysed by L-asparaginase: SKP52_06635.
Nitrile <=> Ammonia. Nitrile + 2 H2O <=> Carboxylate + Ammonia (R00540, EC 3.5.5.1). Catalysed by nitrilase: SKP52_06945.
L-Asparagine <=> L-Aspartate. ATP + L-Aspartate + L-Glutamine + H2O <=> AMP + Diphosphate + L-Asparagine + L-Glutamate (R00578, EC 6.3.5.4). Catalysed by asparagine synthase (glutamine-hydrolysing): SKP52_01385, SKP52_13930, SKP52_22250, SKP52_23100, SKP52_24275.
ITP <=> IMP. ITP + H2O <=> IMP + Diphosphate (R00720, EC 3.6.1.66). Catalysed by XTP/dITP diphosphohydrolase: SKP52_05445; nucleoside triphosphate diphosphatase: mazG.
ITP <=> IDP. ATP + IDP <=> ADP + ITP (R00722, EC 2.7.4.6). Catalysed by nucleoside-diphosphate kinase: ndk.
Ethanol <=> Acetaldehyde. Ethanol + NAD+ <=> Acetaldehyde + NADH + H+ (R00754, EC 1.1.1.1). Catalysed by S-(hydroxymethyl)glutathione dehydrogenase / alcohol dehydrogenase: adhI, SKP52_19400; alcohol dehydrogenase, propanol-preferring: SKP52_01110, SKP52_22590.
Dolichyl phosphate D-mannose <=> GDP-mannose + Dolichyl phosphate. GDP-mannose + Dolichyl phosphate <=> GDP + Dolichyl phosphate D-mannose (R01009, EC 2.4.1.83). Catalysed by dolichol-phosphate mannosyltransferase: SKP52_23680.
ADP-ribose <=> D-Ribose 5-phosphate. ADP-ribose + H2O <=> AMP + D-Ribose 5-phosphate (R01054, EC 3.6.1.13, 3.6.1.53, 3.6.1.-). Catalysed by ADP-ribose diphosphatase: SKP52_15505; manganese-dependent ADP-ribose/CDP-alcohol diphosphatase: SKP52_05880.
Butanal <=> Butanoyl-CoA. Butanal + CoA + NAD+ <=> Butanoyl-CoA + NADH + H+ (R01172, EC 1.2.1.10). Catalysed by acetaldehyde dehydrogenase: SKP52_00930.
Acyl-[acyl-carrier protein] <=> trans-2,3-Dehydroacyl-[acyl-carrier protein]. Acyl-[acyl-carrier protein] + NADP+ <=> trans-2,3-Dehydroacyl-[acyl-carrier protein] + NADPH + H+ (R01404, EC 1.3.1.10). Catalysed by enoyl-[acyl-carrier protein] reductase I: fabI.
1,4-beta-D-Xylan <=> D-Xylose. D-Xylose + 1,4-beta-D-Xylan <=> 1,4-beta-D-Xylan + H2O (R01433, EC 3.2.1.37). Catalysed by xylan 1,4-beta-xylosidase: SKP52_01875.
D-Xylonate <=> 2-Dehydro-3-deoxy-D-xylonate. D-Xylonate <=> 2-Dehydro-3-deoxy-D-xylonate + H2O (R02429, EC 4.2.1.82). Catalysed by xylonate dehydratase: SKP52_01890.
Cob(I)alamin <=> Cobamide coenzyme. ATP + Cob(I)alamin <=> Triphosphate + Cobamide coenzyme (R01492, EC 2.5.1.17). Catalysed by cob(I)alamin adenosyltransferase: SKP52_19335; cob(I)alamin adenosyltransferase: cobO.
Deoxycytidine <=> dCMP. dCMP + H2O <=> Deoxycytidine + Orthophosphate (R01664, EC 3.1.3.5, 3.1.3.89). Catalysed by 5'/3'-nucleotidase: surE; 5'-nucleotidase: SKP52_02435.
Pyridoxal <=> Pyridoxamine. Pyridoxamine + H2O + Oxygen <=> Pyridoxal + Ammonia + Hydrogen peroxide (R01710, EC 1.4.3.5). Catalysed by pyridoxamine 5'-phosphate oxidase: pdxH.
Pyridoxal <=> Pyridoxine. Pyridoxine + Oxygen <=> Pyridoxal + Hydrogen peroxide (R01711, EC 1.4.3.5). Catalysed by pyridoxamine 5'-phosphate oxidase: pdxH.
(R)-S-Lactoylglutathione <=> (R)-Lactate. (R)-S-Lactoylglutathione + H2O <=> Glutathione + (R)-Lactate (R01736, EC 3.1.2.6). Catalysed by hydroxyacylglutathione hydrolase: gloB (SKP52_05100), SKP52_06565.
O-Acetyl-L-homoserine <=> L-Homoserine. Acetyl-CoA + L-Homoserine <=> CoA + O-Acetyl-L-homoserine (R01776, EC 2.3.1.31). Catalysed by homoserine O-acetyltransferase/O-succinyltransferase: SKP52_09235, metX.
Quinate <=> 3-Dehydroquinate. Quinate + PQQ <=> PQQH2 + 3-Dehydroquinate (R01873, EC 1.1.5.8). Catalysed by quinate dehydrogenase (quinone): SKP52_01135.
D-Glucosamine <=> D-Glucosamine 6-phosphate. ATP + D-Glucosamine <=> ADP + D-Glucosamine 6-phosphate (R01961, EC 2.7.1.8). Catalysed by glucosamine kinase: SKP52_24055.
Imidazole-4-acetaldehyde <=> Imidazole-4-acetate. Imidazole-4-acetaldehyde + NAD+ + H2O <=> Imidazole-4-acetate + NADH + H+ (R04065, EC 1.2.1.3). Catalysed by aldehyde dehydrogenase (NAD+): sapD, alkH.
Arachidonate <=> Phosphatidylcholine. Phosphatidylcholine + H2O <=> 1-Acyl-sn-glycero-3-phosphocholine + Arachidonate (R01317, EC 3.1.1.4). Catalysed by TAG lipase / steryl ester hydrolase / phospholipase A2 / LPA acyltransferase: SKP52_16805.
Nicotinamide-beta-riboside <=> Nicotinamide D-ribonucleotide. Nicotinamide D-ribonucleotide + H2O <=> Nicotinamide-beta-riboside + Orthophosphate (R02323, EC 3.1.3.5). Catalysed by 5'/3'-nucleotidase: surE.
Nicotinamide D-ribonucleotide <=> NAD+. NAD+ + H2O <=> AMP + Nicotinamide D-ribonucleotide (R00103, EC 3.6.1.22, 3.6.1.9). Catalysed by NAD+ diphosphatase: SKP52_00255; nucleoside triphosphate diphosphatase: mazG.
Nicotinamide D-ribonucleotide <=> NAD+. ATP + Nicotinamide D-ribonucleotide <=> Diphosphate + NAD+ (R00137, EC 2.7.7.18). Catalysed by nicotinate-nucleotide adenylyltransferase: nadD.
Nicotinamide D-ribonucleotide <=> Nicotinate D-ribonucleotide. Nicotinamide D-ribonucleotide + H2O <=> Nicotinate D-ribonucleotide + Ammonia (R02322, EC 3.5.1.42). Catalysed by nicotinamide-nucleotide amidase: SKP52_08670.
Deoxycytidine <=> Deoxyuridine. Deoxycytidine + H2O <=> Deoxyuridine + Ammonia (R02485, EC 3.5.4.5). Catalysed by cytidine deaminase: SKP52_11245.
Deoxyuridine <=> dUMP. ATP + Deoxyuridine <=> ADP + dUMP (R02099, EC 2.7.1.21). Catalysed by thymidine kinase: tdk.
Deoxyuridine <=> dUMP. dUMP + H2O <=> Deoxyuridine + Orthophosphate (R02102, EC 3.1.3.5, 3.1.3.89). Catalysed by 5'/3'-nucleotidase: surE; 5'-nucleotidase: SKP52_02435.
(R)-S-Lactoylglutathione <=> Methylglyoxal. (R)-S-Lactoylglutathione <=> Glutathione + Methylglyoxal (R02530, EC 4.4.1.5). Catalysed by lactoylglutathione lyase: SKP52_05110.
beta-D-Fructose 6-phosphate <=> alpha-D-Glucose 6-phosphate. alpha-D-Glucose 6-phosphate <=> beta-D-Fructose 6-phosphate (R02740, EC 5.3.1.9). Catalysed by glucose-6-phosphate isomerase: pgi.
3-Oxoacyl-[acyl-carrier protein] <=> (3R)-3-Hydroxyacyl-[acyl-carrier protein]. (3R)-3-Hydroxyacyl-[acyl-carrier protein] + NADP+ <=> 3-Oxoacyl-[acyl-carrier protein] + NADPH + H+ (R02767, EC 1.1.1.100). Catalysed by 3-oxoacyl-[acyl-carrier protein] reductase: SKP52_04185, nodG, SKP52_16605, SKP52_17435, SKP52_22370.
(3R)-3-Hydroxyacyl-[acyl-carrier protein] <=> trans-2,3-Dehydroacyl-[acyl-carrier protein]. (3R)-3-Hydroxyacyl-[acyl-carrier protein] <=> trans-2,3-Dehydroacyl-[acyl-carrier protein] + H2O (R10208, EC 4.2.1.59). Catalysed by 3-hydroxyacyl-[acyl-carrier-protein] dehydratase: fabZ.
UDP-N-acetylmuramoyl-L-alanine <=> UDP-N-acetylmuramoyl-L-alanyl-D-glutamate. ATP + UDP-N-acetylmuramoyl-L-alanine + D-Glutamate <=> ADP + Orthophosphate + UDP-N-acetylmuramoyl-L-alanyl-D-glutamate (R02783, EC 6.3.2.9). Catalysed by UDP-N-acetylmuramoylalanine--D-glutamate ligase: murD (SKP52_14815).
UDP-N-acetylmuramoyl-L-alanyl-gamma-D-glutamyl-L-lysine <=> UDPMurNAc(oyl-L-Ala-D-gamma-Glu-L-Lys-D-Ala-D-Ala). ATP + UDP-N-acetylmuramoyl-L-alanyl-gamma-D-glutamyl-L-lysine + D-Alanyl-D-alanine <=> ADP + Orthophosphate + UDPMurNAc(oyl-L-Ala-D-gamma-Glu-L-Lys-D-Ala-D-Ala) (R04573, EC 6.3.2.10). Catalysed by UDP-N-acetylmuramoyl-tripeptide--D-alanyl-D-alanine ligase: SKP52_14825.
UDPMurNAc(oyl-L-Ala-D-gamma-Glu-L-Lys-D-Ala-D-Ala) <=> MurAc(oyl-L-Ala-D-gamma-Glu-L-Lys-D-Ala-D-Ala)-diphospho-undecaprenol. UDPMurNAc(oyl-L-Ala-D-gamma-Glu-L-Lys-D-Ala-D-Ala) + di-trans,poly-cis-Undecaprenyl phosphate <=> UMP + MurAc(oyl-L-Ala-D-gamma-Glu-L-Lys-D-Ala-D-Ala)-diphospho-undecaprenol (R05629, EC 2.7.8.13). Catalysed by phospho-N-acetylmuramoyl-pentapeptide-transferase: mraY.
MurAc(oyl-L-Ala-D-gamma-Glu-L-Lys-D-Ala-D-Ala)-diphospho-undecaprenol <=> Undecaprenyl-diphospho-N-acetylmuramoyl-(N-acetylglucosamine)-L-alanyl-gamma-D-glutamyl-L-lysyl-D-alanyl-D-alanine. MurAc(oyl-L-Ala-D-gamma-Glu-L-Lys-D-Ala-D-Ala)-diphospho-undecaprenol + UDP-N-acetyl-alpha-D-glucosamine <=> Undecaprenyl-diphospho-N-acetylmuramoyl-(N-acetylglucosamine)-L-alanyl-gamma-D-glutamyl-L-lysyl-D-alanyl-D-alanine + UDP (R05662, EC 2.4.1.227). Catalysed by UDP-N-acetylglucosamine--N-acetylmuramyl-(pentapeptide) pyrophosphoryl-undecaprenol N-acetylglucosamine transferase: murG.
XTP <=> Xanthosine 5'-phosphate. XTP + H2O <=> Xanthosine 5'-phosphate + Diphosphate (R02720, EC 3.6.1.66). Catalysed by XTP/dITP diphosphohydrolase: SKP52_05445.
Pantetheine <=> Pantetheine 4'-phosphate. ATP + Pantetheine <=> ADP + Pantetheine 4'-phosphate (R02971, EC 2.7.1.33). Catalysed by type III pantothenate kinase: coaX.
UDP-N-acetylmuramoyl-L-alanine <=> UDP-N-acetylmuramate. ATP + UDP-N-acetylmuramate + L-Alanine <=> ADP + Orthophosphate + UDP-N-acetylmuramoyl-L-alanine (R03193, EC 6.3.2.8). Catalysed by UDP-N-acetylmuramate--alanine ligase: murC (SKP52_14800), SKP52_14895.
4-Trimethylammoniobutanal <=> 4-Trimethylammoniobutanoate. 4-Trimethylammoniobutanal + NAD+ + H2O <=> 4-Trimethylammoniobutanoate + NADH + H+ (R03283, EC 1.2.1.3). Catalysed by aldehyde dehydrogenase (NAD+): sapD, alkH.
2-Carboxy-2,5-dihydro-5-oxofuran-2-acetate <=> 2-Oxo-2,3-dihydrofuran-5-acetate. 2-Carboxy-2,5-dihydro-5-oxofuran-2-acetate <=> 2-Oxo-2,3-dihydrofuran-5-acetate + CO2 (R03470, EC 4.1.1.44). Catalysed by 4-carboxymuconolactone decarboxylase: SKP52_01170, SKP52_03115.
3'-AMP <=> Adenosine. 3'-AMP + H2O <=> Adenosine + Orthophosphate (R01562, EC 3.1.3.6). Catalysed by 5'/3'-nucleotidase: surE.
3'-UMP <=> Uridine. 3'-UMP + H2O <=> Uridine + Orthophosphate (R01877, EC 3.1.3.6). Catalysed by 5'/3'-nucleotidase: surE.
Carbamate <=> Carbamoyl phosphate. ATP + Carbamate <=> ADP + Carbamoyl phosphate (R01395, EC 6.3.5.5). Catalysed by carbamoyl-phosphate synthase large subunit: carB; carbamoyl-phosphate synthase small subunit: carA.
D-Allose 6-phosphate <=> D-Allulose 6-phosphate (R09030, EC 5.3.1.6). Catalysed by ribose 5-phosphate isomerase B: SKP52_07060.
L-Selenocysteine <=> L-Alanine + Hydrogen selenide. L-Selenocysteine + Reduced acceptor <=> Hydrogen selenide + L-Alanine + Acceptor (R03599, EC 4.4.1.16). Catalysed by cysteine desulfurase / selenocysteine lyase: sufS (SKP52_05045), csd (SKP52_14095), sufS (SKP52_24095).
Linoleate <=> Phosphatidylcholine. Phosphatidylcholine + H2O <=> 1-Acyl-sn-glycero-3-phosphocholine + Linoleate (R07064, EC 3.1.1.4). Catalysed by TAG lipase / steryl ester hydrolase / phospholipase A2 / LPA acyltransferase: SKP52_16805.
Phylloquinone <=> Phylloquinol. Phylloquinone + NADH + H+ <=> Phylloquinol + NAD+ (R03816, EC 1.6.5.2). Catalysed by NAD(P)H dehydrogenase (quinone): qorB.
Glutaminyl-tRNA <=> L-Glutamyl-tRNA(Gln). Glutaminyl-tRNA + L-Glutamate + Orthophosphate + ADP <=> L-Glutamyl-tRNA(Gln) + L-Glutamine + ATP + H2O (R03905, EC 6.3.5.7). Catalysed by aspartyl-tRNA(Asn)/glutamyl-tRNA(Gln) amidotransferase subunit A: gatA (SKP52_12015), SKP52_13190; aspartyl-tRNA(Asn)/glutamyl-tRNA(Gln) amidotransferase subunit B: gatB (SKP52_12005); aspartyl-tRNA(Asn)/glutamyl-tRNA(Gln) amidotransferase subunit C: gatC (SKP52_12020).
3'-CMP <=> Cytidine. 3'-CMP + H2O <=> Cytidine + Orthophosphate (R02370, EC 3.1.3.6). Catalysed by 5'/3'-nucleotidase: surE.
3-Hydroxyisovaleryl-CoA <=> 3-Methylcrotonyl-CoA. 3-Hydroxyisovaleryl-CoA <=> 3-Methylcrotonyl-CoA + H2O (R04137, EC 4.2.1.17). Catalysed by enoyl-CoA hydratase: fadB1.
Globoside <=> alpha-D-Galactosyl-(1->4)-beta-D-galactosyl-(1->4)-beta-D-glucosyl-(1<->1)-ceramide. alpha-D-Galactosyl-(1->4)-beta-D-galactosyl-(1->4)-beta-D-glucosyl-(1<->1)-ceramide + N-Acetyl-D-galactosamine <=> Globoside + H2O (R04184, EC 3.2.1.52). Catalysed by hexosaminidase: SKP52_12840.
(2S,3S)-3-Hydroxy-2-methylbutanoyl-CoA <=> 2-Methylacetoacetyl-CoA. (2S,3S)-3-Hydroxy-2-methylbutanoyl-CoA + NAD+ <=> 2-Methylacetoacetyl-CoA + NADH + H+ (R04203, EC 1.1.1.35). Catalysed by 3-hydroxyacyl-CoA dehydrogenase: SKP52_22325.
(2S,3S)-3-Hydroxy-2-methylbutanoyl-CoA <=> 2-Methylbut-2-enoyl-CoA. (2S,3S)-3-Hydroxy-2-methylbutanoyl-CoA <=> 2-Methylbut-2-enoyl-CoA + H2O (R04204, EC 4.2.1.17). Catalysed by enoyl-CoA hydratase: fadB1.
2-Methylbut-2-enoyl-CoA <=> (S)-2-Methylbutanoyl-CoA. (S)-2-Methylbutanoyl-CoA + Acceptor <=> 2-Methylbut-2-enoyl-CoA + Reduced acceptor (R03172, EC 1.3.8.7). Catalysed by acyl-CoA dehydrogenase: SKP52_02115, SKP52_08780, SKP52_08785, SKP52_08810, SKP52_11955, SKP52_13605, SKP52_13620, SKP52_16105, SKP52_17700, SKP52_18780, SKP52_19380, SKP52_19395.
4-Hydroxyphenylethanol <=> 4-Hydroxyphenylacetaldehyde. 4-Hydroxyphenylethanol + NAD+ <=> 4-Hydroxyphenylacetaldehyde + NADH + H+ (R04304, EC 1.1.1.90). Catalysed by aryl-alcohol dehydrogenase: xylB.
O-1-Alk-1-enyl-2-acyl-sn-glycero-3-phosphoethanolamine <=> 1-Alkenyl-2-acylglycerol. O-1-Alk-1-enyl-2-acyl-sn-glycero-3-phosphoethanolamine + H2O <=> 1-Alkenyl-2-acylglycerol + Ethanolamine phosphate (R07381, EC 3.1.4.3). Catalysed by phospholipase C: plcN.
N-Acetyl-D-galactosaminyl-(N-acetylneuraminyl)-D-galactosyl-D-glucosylceramide <=> GM3. N-Acetyl-D-galactosaminyl-(N-acetylneuraminyl)-D-galactosyl-D-glucosylceramide + H2O <=> GM3 + N-Acetyl-D-galactosamine (R04586, EC 3.2.1.52). Catalysed by hexosaminidase: SKP52_12840.
Cortolone <=> Tetrahydrocortisone. Cortolone + NAD+ <=> Tetrahydrocortisone + NADH + H+ (R04831, EC 1.1.1.53). Catalysed by 3alpha(or 20beta)-hydroxysteroid dehydrogenase: linX1 (SKP52_13035).
Cortol <=> Urocortisol. Cortol + NAD+ <=> Urocortisol + NADH + H+ (R04834, EC 1.1.1.53). Catalysed by 3alpha(or 20beta)-hydroxysteroid dehydrogenase: linX1.
Pregnanediol <=> Pregnanolone. Pregnanediol + NAD+ <=> Pregnanolone + NADH + H+ (R04847, EC 1.1.1.53). Catalysed by 3alpha(or 20beta)-hydroxysteroid dehydrogenase: linX1.
3-(3-Hydroxyphenyl)propanoic acid <=> 3-(2,3-Dihydroxyphenyl)propanoate. 3-(3-Hydroxyphenyl)propanoic acid + Oxygen + NADH + H+ <=> 3-(2,3-Dihydroxyphenyl)propanoate + H2O + NAD+ (R06786, EC 1.14.13.127). Catalysed by 3-(3-hydroxy-phenyl)propionate hydroxylase: SKP52_13040.
Phenylpropanoate <=> cis-3-(Carboxy-ethyl)-3,5-cyclo-hexadiene-1,2-diol. Phenylpropanoate + Oxygen + NADH + H+ <=> cis-3-(Carboxy-ethyl)-3,5-cyclo-hexadiene-1,2-diol + NAD+ (R06782, EC 1.14.12.19). Catalysed by 3-phenylpropionate/trans-cinnamate dioxygenase ferredoxin reductase component: fdr1, fdr2, SKP52_24505.
5-Hydroxyindoleacetaldehyde <=> 5-Hydroxyindoleacetate. 5-Hydroxyindoleacetaldehyde + NAD+ + H2O <=> 5-Hydroxyindoleacetate + H+ + NADH (R04903, EC 1.2.1.3). Catalysed by aldehyde dehydrogenase (NAD+): sapD, alkH.
L-Selenocystathionine <=> Selenohomocysteine. L-Selenocystathionine + H2O <=> Selenohomocysteine + Ammonia + Pyruvate (R04941, EC 4.4.1.13). Catalysed by cysteine-S-conjugate beta-lyase: metC, SKP52_23000.
Selenohomocysteine <=> L-Selenomethionine. Selenohomocysteine + 5-Methyltetrahydropteroyltri-L-glutamate <=> L-Selenomethionine + Tetrahydropteroyltri-L-glutamate (R09365, EC 2.1.1.13, 2.1.1.14). Catalysed by 5-methyltetrahydrofolate--homocysteine methyltransferase: metH1, metH2; 5-methyltetrahydropteroyltriglutamate--homocysteine methyltransferase: SKP52_06075, metE.
L-Selenomethionine <=> Methaneselenol. L-Selenomethionine + H2O <=> Methaneselenol + Ammonia + 2-Oxobutanoate (R04770, EC 4.4.1.11). Catalysed by methionine-gamma-lyase: SKP52_04565.
L-Selenomethionine <=> Selenomethionyl-tRNA(Met). ATP + L-Selenomethionine + tRNA(Met) <=> AMP + Diphosphate + Selenomethionyl-tRNA(Met) (R04773, EC 6.1.1.10). Catalysed by methionyl-tRNA synthetase: metG (SKP52_08735).
GA2 <=> Lactosylceramide. GA2 + H2O <=> Lactosylceramide + N-Acetyl-D-galactosamine (R03492, EC 3.2.1.52). Catalysed by hexosaminidase: SKP52_12840.
Guanosine 3'-phosphate <=> Guanosine. Guanosine 3'-phosphate + H2O <=> Guanosine + Orthophosphate (R02148, EC 3.1.3.6). Catalysed by 5'/3'-nucleotidase: surE.
trans-3-Chloroacrylic acid <=> trans-3-Chloroallyl aldehyde. trans-3-Chloroallyl aldehyde + H2O <=> trans-3-Chloroacrylic acid + 2 H+ (R05237, EC 1.2.1.3). Catalysed by aldehyde dehydrogenase (NAD+): sapD, alkH.
trans-3-Chloroallyl aldehyde <=> trans-3-Chloro-2-propene-1-ol. trans-3-Chloro-2-propene-1-ol + NAD+ <=> trans-3-Chloroallyl aldehyde + NADH + H+ (R05233, EC 1.1.1.1). Catalysed by S-(hydroxymethyl)glutathione dehydrogenase / alcohol dehydrogenase: adhI, SKP52_19400; alcohol dehydrogenase, propanol-preferring: SKP52_01110, SKP52_22590.
trans-3-Chloro-2-propene-1-ol <=> trans-1,3-Dichloropropene. trans-1,3-Dichloropropene + H2O <=> trans-3-Chloro-2-propene-1-ol + Hydrochloric acid (R05367, EC 3.8.1.5). Catalysed by haloalkane dehalogenase: dhmA (SKP52_04710).
cis-3-Chloroacrylic acid <=> cis-3-Chloroallyl aldehyde. cis-3-Chloroallyl aldehyde + H2O <=> cis-3-Chloroacrylic acid + 2 H+ (R05238, EC 1.2.1.3). Catalysed by aldehyde dehydrogenase (NAD+): sapD, alkH.
cis-3-Chloroallyl aldehyde <=> cis-3-Chloro-2-propene-1-ol. cis-3-Chloro-2-propene-1-ol + NAD+ <=> cis-3-Chloroallyl aldehyde + NADH + H+ (R05234, EC 1.1.1.1). Catalysed by S-(hydroxymethyl)glutathione dehydrogenase / alcohol dehydrogenase: adhI, SKP52_19400; alcohol dehydrogenase, propanol-preferring: SKP52_01110, SKP52_22590.
cis-3-Chloro-2-propene-1-ol <=> cis-1,3-Dichloropropene. cis-1,3-Dichloropropene + H2O <=> cis-3-Chloro-2-propene-1-ol + Hydrochloric acid (R05368, EC 3.8.1.5). Catalysed by haloalkane dehalogenase: dhmA.
Chloroacetic acid <=> Chloroacetaldehyde. Chloroacetaldehyde + NAD+ + H2O <=> Chloroacetic acid + NADH + H+ (R05286, EC 1.2.1.3). Catalysed by aldehyde dehydrogenase (NAD+): sapD, alkH.
2-Chloroethanol <=> 1,2-Dichloroethane. 1,2-Dichloroethane + H2O <=> 2-Chloroethanol + Hydrochloric acid (R05284, EC 3.8.1.5). Catalysed by haloalkane dehalogenase: dhmA.
Chloroacetic acid <=> Glycolate. Chloroacetic acid + H2O <=> Glycolate + Hydrochloric acid (R05287, EC 3.8.1.2). Catalysed by 2-haloacid dehalogenase: SKP52_21195.
Adipyl-CoA <=> 5-Carboxy-2-pentenoyl-CoA. Adipyl-CoA + FAD <=> 5-Carboxy-2-pentenoyl-CoA + FADH2 (R06943, EC 1.3.99.-). Catalysed by acyl-CoA dehydrogenase: SKP52_10165.
2-Chloromaleylacetate <=> 2-Maleylacetate. 2-Chloromaleylacetate + NADH <=> 2-Maleylacetate + NAD+ + Cl- (R05355, EC 1.3.1.32). Catalysed by maleylacetate reductase: tftE, SKP52_13185.
cis-2-Chloro-4-carboxymethylenebut-2-en-1,4-olide <=> 2-Chloromaleylacetate. cis-2-Chloro-4-carboxymethylenebut-2-en-1,4-olide + H2O <=> 2-Chloromaleylacetate (R05511, EC 3.1.1.45). Catalysed by carboxymethylenebutenolidase: SKP52_07675, SKP52_18515, SKP52_20760.
L-Allothreonine <=> Glycine. L-Allothreonine <=> Glycine + Acetaldehyde (R06171, EC 4.1.2.48). Catalysed by threonine aldolase: SKP52_04630.
1-(1-Alkenyl)-sn-glycero-3-phosphoethanolamine <=> O-1-Alk-1-enyl-2-acyl-sn-glycero-3-phosphoethanolamine. O-1-Alk-1-enyl-2-acyl-sn-glycero-3-phosphoethanolamine + H2O <=> 1-(1-Alkenyl)-sn-glycero-3-phosphoethanolamine + Carboxylate (R07379, EC 3.1.1.4). Catalysed by TAG lipase / steryl ester hydrolase / phospholipase A2 / LPA acyltransferase: SKP52_16805.
4-Fluoromuconolactone <=> 2-Maleylacetate. 4-Fluoromuconolactone + H2O <=> 2-Maleylacetate + Hydrofluoric acid (R08121, EC 3.1.1.45). Catalysed by carboxymethylenebutenolidase: SKP52_07675, SKP52_18515, SKP52_20760.
Linamarin <=> Acetone cyanohydrin. Linamarin + H2O <=> Acetone cyanohydrin + beta-D-Glucose (R10040, EC 3.2.1.21). Catalysed by beta-glucosidase: SKP52_06800, SKP52_07900, SKP52_11960, bglX, SKP52_19785; beta-glucosidase: bglA.
Propan-2-ol <=> Acetone. Propan-2-ol + NAD+ <=> Acetone + NADH + H+ (R10703, EC 1.1.1.-). Catalysed by alcohol dehydrogenase: SKP52_05610, SKP52_22505.
(S)-2-Aminobutanoate <=> 2-Oxobutanoate. (S)-2-Aminobutanoate + 2-Oxoglutarate <=> 2-Oxobutanoate + L-Glutamate (R10991, EC 2.6.1.42). Catalysed by branched-chain amino acid aminotransferase: ilvE.
(S)-2-Aminobutanoate <=> gamma-L-Glutamyl-L-2-aminobutyrate. ATP + L-Glutamate + (S)-2-Aminobutanoate <=> ADP + Orthophosphate + gamma-L-Glutamyl-L-2-aminobutyrate (R10993, EC 6.3.2.2). Catalysed by glutamate---cysteine ligase: gsh.
gamma-L-Glutamyl-L-2-aminobutyrate <=> Ophthalmate. ATP + gamma-L-Glutamyl-L-2-aminobutyrate + Glycine <=> ADP + Orthophosphate + Ophthalmate (R10994, EC 6.3.2.3). Catalysed by glutathione synthase: gshB.
Acyl-[acyl-carrier protein] <=> Acyl phosphate. Acyl-[acyl-carrier protein] + Orthophosphate <=> Acyl phosphate + Acyl-carrier protein (R12240, EC 2.3.1.274). Catalysed by phosphate acyltransferase: plsX (SKP52_06580).
Daidzin <=> Daidzein. Daidzin + H2O <=> Daidzein + beta-D-Glucose (R13051, EC 3.2.1.21). Catalysed by beta-glucosidase: SKP52_06800, SKP52_07900, SKP52_11960, bglX, SKP52_19785; beta-glucosidase: bglA.
Acyl-[acyl-carrier protein] + Malonyl-[acyl-carrier protein] <=> 3-Oxoacyl-[acyl-carrier protein] + CO2 + Acyl-carrier protein (R02768, EC 2.3.1.179). Catalysed by 3-oxoacyl-[acyl-carrier-protein] synthase II: fabF.
1,3,4,6-Tetrachloro-1,4-cyclohexadiene + H2O <=> 2,4,5-Trichloro-2,5-cyclohexadiene-1-ol + Hydrochloric acid (R05369, EC 3.8.1.5). Catalysed by haloalkane dehalogenase: dhmA.
2,4,5-Trichloro-2,5-cyclohexadiene-1-ol + H2O <=> 2,5-Dichloro-2,5-cyclohexadiene-1,4-diol + Hydrochloric acid (R05370, EC 3.8.1.5). Catalysed by haloalkane dehalogenase: dhmA.

Other genes on the map
fixN (SKP52_05710): Cytochrome c oxidase subunit 1 [K00404; EC 7.1.1.9]
SKP52_05715: cbb3-type cytochrome c oxidase subunit II [K00405]
ccoP (SKP52_05725): Cbb3-type cytochrome c oxidase subunit CcoP [K00406]
SKP52_05720: Putative membrane protein [K00407]
SKP52_07770: ubiquinol-cytochrome c reductase, iron-sulfur subunit [K00411; EC 7.1.1.8]
petB1 (SKP52_07775): Cytochrome b [K00412]
petB2 (SKP52_08010): Cytochrome b [K00412]
SKP52_07780: cytochrome c1 [K00413]
atpB (SKP52_09880): ATP synthase subunit a [K02108]
SKP52_09865: H+-transporting two-sector ATPase subunit B/B' [K02109]
SKP52_09870: H+-transporting two-sector ATPase subunit B/B' [K02109]
SKP52_09875: Putative membrane protein [K02110]
atpA (SKP52_18525): ATP synthase subunit alpha [K02111; EC 7.1.2.2, 7.2.2.1]
atpD (SKP52_18535): ATP synthase subunit beta [K02112; EC 7.1.2.2, 7.2.2.1]
SKP52_18520: F0F1 ATP synthase subunit delta [K02113]
SKP52_18540: hypothetical protein [K02114]
atpG (SKP52_18530): ATP synthase gamma chain [K02115]
SKP52_06725: cytochrome C oxidase assembly protein [K02258]
ctaD (SKP52_06710): Cytochrome c oxidase subunit 1 [K02274; EC 7.1.1.9]
SKP52_06705: cytochrome-c oxidase [K02275; EC 7.1.1.9]
SKP52_06730: cytochrome c oxidase subunit III [K02276; EC 7.1.1.9]
cyoC (SKP52_11465): Cytochrome o ubiquinol oxidase subunit 3 [K02299]
SKP52_11460: cytochrome C oxidase subunit IV [K02300]
SKP52_20385: hypothetical protein [K02639]
SKP52_14835: peptidoglycan glycosyltransferase [K03587; EC 3.4.16.4]
mtgA (SKP52_12555): Monofunctional biosynthetic peptidoglycan transglycosylase [K03814; EC 2.4.99.28]
ndh (SKP52_01100): NADH dehydrogenase [K03885; EC 1.6.5.9]
SKP52_06360: penicillin-binding protein 1A [K05366; EC 2.4.99.28, 3.4.16.4]
SKP52_21305: penicillin-binding protein 1A [K05366; EC 2.4.99.28, 3.4.16.4]
SKP52_23640: glycosyl transferase family protein [K05366; EC 2.4.99.28, 3.4.16.4]
SKP52_19235: penicillin-binding protein 1C [K05367; EC 2.4.99.28]
SKP52_10865: peptidoglycan glycosyltransferase [K05515; EC 3.4.16.4]
SKP52_08750: serine-type D-Ala-D-Ala carboxypeptidase [K07258; EC 3.4.16.4]
SKP52_03940: penicillin-binding protein (D-alanyl-D-alanine carboxypeptidase) [K07259; EC 3.4.16.4, 3.4.21.-]
SKP52_04755: cytochrome c, class I [K08738]
SKP52_04760: cytochrome c, class I [K08738]
SKP52_15915: hypothetical protein [K08738]
SKP52_04140: Alpha-glucosidase [K15922; EC 3.2.1.199]
SKP52_04105: alkanesulfonate monooxygenase [K26058; EC 1.14.14.181]

Modules complete in this genome
Valine/isoleucine biosynthesis, pyruvate => valine / 2-oxobutanoate => isoleucine (M00019)
Serine biosynthesis, glycerate-3P => serine (M00020)
Cysteine biosynthesis, serine => cysteine (M00021)
Shikimate pathway, phosphoenolpyruvate + erythrose-4P => chorismate (M00022)
Tryptophan biosynthesis, chorismate => tryptophan (M00023)
Histidine biosynthesis, PRPP => histidine (M00026)
Ornithine biosynthesis, glutamate => ornithine (M00028)
De novo purine biosynthesis, PRPP + glutamine => IMP (M00048)
Adenine ribonucleotide biosynthesis, IMP => ADP,ATP (M00049)
Guanine ribonucleotide biosynthesis, IMP => GDP,GTP (M00050)
Pyrimidine ribonucleotide biosynthesis, UMP => UDP/UTP,CDP/CTP (M00052)
Cytochrome c oxidase, cbb3-type (M00156)
Polyamine biosynthesis, arginine => ornithine => putrescine (M00134)
Ectoine biosynthesis, aspartate => ectoine (M00033)
Deoxyribonucleotide biosynthesis, ADP/GDP/CDP/UDP => dATP/dGTP/dCTP/dUTP (M00053)
beta-Oxidation, acyl-CoA synthesis (M00086)
Glucuronate degradation, glucuronate => pyruvate + glyceraldehyde-3P (M00061)
Histidine degradation, histidine => N-formiminoglutamate => glutamate (M00045)
NADH:quinone oxidoreductase, prokaryotes (M00144)
Succinate dehydrogenase, prokaryotes (M00149)
Citrate cycle, first carbon oxidation, oxaloacetate => 2-oxoglutarate (M00010)
Citrate cycle, second carbon oxidation, 2-oxoglutarate => oxaloacetate (M00011)
Glyoxylate cycle (M00012)
Glycolysis, core module involving three-carbon compounds (M00002)
Gluconeogenesis, oxaloacetate => fructose-6P (M00003)
PRPP biosynthesis, ribose-5P => PRPP (M00005)
NAD biosynthesis, aspartate => quinolinate => NAD (M00115)
Glutathione biosynthesis, glutamate => glutathione (M00118)
Pentose phosphate pathway, non-oxidative phase, fructose-6P => ribose-5P (M00007)
Entner-Doudoroff pathway, glucose-6P => glyceraldehyde-3P + pyruvate (M00008)
Citrate cycle (TCA cycle, Krebs cycle) (M00009)
Proline biosynthesis, glutamate => proline (M00015)
Lysine biosynthesis, succinyl-DAP pathway, aspartate => lysine (M00016)
Threonine biosynthesis, aspartate => homoserine => threonine (M00018)
Coenzyme A biosynthesis, pantothenate => CoA (M00120)
Cobalamin biosynthesis, cobyrinate a,c-diamide => cobalamin (M00122)
Biotin biosynthesis, pimeloyl-ACP/CoA => biotin (M00123)
Lycopene biosynthesis, geranylgeranyl-PP => lycopene (M00097)
Acylglycerol degradation (M00098)
Propanoyl-CoA metabolism, propanoyl-CoA => succinyl-CoA (M00741)
Cytochrome bc1 complex respiratory unit (M00151)
Cytochrome c oxidase, prokaryotes (M00155)
Glycine cleavage system (M00621)
Cytochrome o ubiquinol oxidase (M00417)
Isoleucine biosynthesis, threonine => 2-oxobutanoate => isoleucine (M00570)
F-type ATPase, prokaryotes and chloroplasts (M00157)
Leucine biosynthesis, 2-oxoisovalerate => 2-oxoisocaproate (M00432)
Fatty acid biosynthesis, initiation (M00082)
Fatty acid biosynthesis, elongation (M00083)
CAM (Crassulacean acid metabolism), dark (M00168)
Pyruvate oxidation, pyruvate => acetyl-CoA (M00307)
beta-Oxidation (M00087)
Phosphatidylethanolamine (PE) biosynthesis, PA => PS => PE (M00093)
CAM (Crassulacean acid metabolism), light (M00169)
Arginine biosynthesis, ornithine => arginine (M00844)
Lipoic acid biosynthesis, plants and bacteria, octanoyl-ACP => dihydrolipoyl-E2/H (M00881)
Molybdenum cofactor biosynthesis, GTP => molybdenum cofactor (M00880)
Pyrimidine deoxyribonucleotide biosynthesis, UDP => dTTP (M00938)
Proline degradation, proline => glutamate (M00970)
UDP-GlcNAc biosynthesis, prokaryotes, Fru-6P => UDP-GlcNAc (M00909)
Adenine ribonucleotide degradation, AMP => Urate (M00958)
UDP-MurNAc biosynthesis, Fru-6P => UDP-MurNAc (M00995)
GDP-L-Fuc biosynthesis, GDP-Man => GDP-L-Fuc (M01016)
UDP-GlcA/GalA biosynthesis, UDP-Glc => UDP-GlcA => UDP-GalA (M00999)
GDP-D-Rha4N biosynthesis, Fru-6P => GDP-D-Rha4N (M01006)
UDP-ManNAcA biosynthesis, UDP-GlcNAc => UDP-ManNAcA (M01014)
dTDP-D-Fuc4NAc biosynthesis, Glc-1P => dTDP-D-Fuc4NAc (M01025)
Zeaxanthin biosynthesis, lycopene => beta-carotene => zeaxanthin (M01045)
GDP-Man biosynthesis, Fru-6P => GDP-Man (M01000)
